SRR9275086.asm1 (Gibbons-Lab/2021_microbiome_course_data): Glycerophospholipid metabolism
Organism: an organism or community that the file does not name
87 reactions and 8 genes.
The model file names no subsystems; reactions are grouped by the subsystem or pathway that their identifiers have in BiGG, VMH, KEGG or MetaCyc, so a group may be only a fragment of its pathway.

- 2-Acyl-sn-glycero-3-phosphoethanolamine (n-C12:0) + ATP + Dodecanoate (n-C12:0) → AMP + Phosphatidylethanolamine (didodecanoyl, n-C12:0) + Diphosphate in the cytosol. 2-acyl-glycerophospho-ethanolamine acyltransferase (n-C12:0), encoded by k141_14_7.
- 2-Acyl-sn-glycero-3-phosphoethanolamine (n-C14:0) + ATP + Tetradecanoate (n-C14:0) → AMP + Phosphatidylethanolamine (ditetradecanoyl, n-C14:0) + Diphosphate in the cytosol. 2-acyl-glycerophospho-ethanolamine acyltransferase (n-C14:0), encoded by k141_14_7.
- 2-Acyl-sn-glycero-3-phosphoethanolamine (n-C16:0) + ATP + Hexadecanoate (n-C16:0) → AMP + Phosphatidylethanolamine (dihexadecanoyl, n-C16:0) + Diphosphate in the cytosol. 2-acyl-glycerophospho-ethanolamine acyltransferase (n-C16:0) (EC 2.3.1.40), encoded by k141_14_7.
- 2-Acyl-sn-glycero-3-phosphoethanolamine (n-C18:0) + ATP + Octadecanoate (n-C18:0) → AMP + Phosphatidylethanolamine (dioctadecanoyl, n-C18:0) + Diphosphate in the cytosol. 2-acyl-glycerophospho-ethanolamine acyltransferase (n-C18:0) (EC 2.3.1.40), encoded by k141_14_7.
- 2-Acyl-sn-glycero-3-phosphoethanolamine (n-C18:1) + ATP + Octadecenoate (n-C18:1) → AMP + Phosphatidylethanolamine (dioctadec-11-enoyl, n-C18:1) + Diphosphate in the cytosol. 2-acyl-glycerophospho-ethanolamine acyltransferase (n-C18:1), encoded by k141_14_7.
- 2-Acyl-sn-glycero-3-phosphoglycerol (n-C12:0) + ATP + Dodecanoate (n-C12:0) → AMP + Phosphatidylglycerol (didodecanoyl, n-C12:0) + Diphosphate in the cytosol. 2-acyl-glycerophospho-glycerol acyltransferase (n-C12:0), encoded by k141_14_7.
- 2-Acyl-sn-glycero-3-phosphoglycerol (n-C14:0) + ATP + Tetradecanoate (n-C14:0) → AMP + Phosphatidylglycerol (ditetradecanoyl, n-C14:0) + Diphosphate in the cytosol. 2-acyl-glycerophospho-glycerol acyltransferase (n-C14:0), encoded by k141_14_7.
- 2-Acyl-sn-glycero-3-phosphoglycerol (n-C16:0) + ATP + Hexadecanoate (n-C16:0) → AMP + Phosphatidylglycerol (dihexadecanoyl, n-C16:0) + Diphosphate in the cytosol. 2-acyl-glycerophospho-glycerol acyltransferase (n-C16:0), encoded by k141_14_7.
- 2 Phosphatidylglycerol (dihexadecanoyl, n-C16:0) ⇌ Cardiolipin (tetrahexadecanoyl, n-C16:0) + Glycerol in the cytosol. Cardiolipin synthase (n-C16:0), no gene assigned.
- CDP-1,2-dihexadecanoylglycerol + Phosphatidylglycerol (dihexadecanoyl, n-C16:0) ⇌ Cardiolipin (tetrahexadecanoyl, n-C16:0) + CMP + H+ in the cytosol. CLS, no gene assigned.
- 2-Acyl-sn-glycero-3-phosphoglycerol (n-C18:0) + ATP + Octadecanoate (n-C18:0) → AMP + Phosphatidylglycerol (dioctadecanoyl, n-C18:0) + Diphosphate in the cytosol. 2-acyl-glycerophospho-glycerol acyltransferase (n-C18:0), encoded by k141_14_7.
- 2-Acyl-sn-glycero-3-phosphoglycerol (n-C18:1) + ATP + Octadecenoate (n-C18:1) → AMP + Phosphatidylglycerol (dioctadec-11-enoyl, n-C18:1) + Diphosphate in the cytosol. 2-acyl-glycerophospho-glycerol acyltransferase (n-C18:1), encoded by k141_14_7.
- 1,2-Diacyl-sn-glycerol (ditetradecanoyl, n-C14:0) + ATP → ADP + H+ + 1,2-ditetradecanoyl-sn-glycerol 3-phosphate in the cytosol. Diacylglycerol kinase (n-C14:0), no gene assigned.
- CTP + H+ + 1,2-ditetradecanoyl-sn-glycerol 3-phosphate → CDP-1,2-ditetradecanoylglycerol + Diphosphate in the cytosol. CDP-diacylglycerol synthetase (n-C14:0) (EC 2.7.7.41), encoded by k141_29_135.
- CDP-1,2-ditetradecanoylglycerol + Glycerol 3-phosphate → CMP + H+ + Phosphatidylglycerophosphate (ditetradecanoyl, n-C14:0) in the cytosol. Phosphatidylglycerol synthase (n-C14:0), encoded by k141_28_104 or k141_29_146.
- 1,2-Diacyl-sn-glycerol (ditetradec-7-enoyl, n-C14:1) + ATP → ADP + H+ + 1,2-ditetradec-7-enoyl-sn-glycerol 3-phosphate in the cytosol. Diacylglycerol kinase (n-C14:1), no gene assigned.
- CTP + H+ + 1,2-ditetradec-7-enoyl-sn-glycerol 3-phosphate → CDP-1,2-ditetradec-7-enoylglycerol + Diphosphate in the cytosol. CDP-diacylglycerol synthetase (n-C14:1) (EC 2.7.7.41), encoded by k141_29_135.
- CDP-1,2-ditetradec-7-enoylglycerol + Glycerol 3-phosphate → CMP + H+ + Phosphatidylglycerophosphate (ditetradec-7-enoyl, n-C14:1) in the cytosol. Phosphatidylglycerol synthase (n-C14:1), encoded by k141_28_104 or k141_29_146.
- 1,2-Diacyl-sn-glycerol (dihexadecanoyl, n-C16:0) + ATP → ADP + H+ + 1,2-dihexadecanoyl-sn-glycerol 3-phosphate in the cytosol. Diacylglycerol kinase (n-C16:0) (EC 2.7.1.107), encoded by k141_47_143.
- CTP + H+ + 1,2-dihexadecanoyl-sn-glycerol 3-phosphate → CDP-1,2-dihexadecanoylglycerol + Diphosphate in the cytosol. CDP-diacylglycerol synthetase (n-C16:0) (EC 2.7.7.41), encoded by k141_29_135.
- CDP-1,2-dihexadecanoylglycerol + H2O → CMP + 2 H+ + 1,2-dihexadecanoyl-sn-glycerol 3-phosphate in the cytosol. CDP-Diacylglycerol pyrophostatase (n-C16:0) (EC 3.6.1.26), no gene assigned.
- CDP-1,2-dihexadecanoylglycerol + Glycerol 3-phosphate → CMP + H+ + Phosphatidylglycerophosphate (dihexadecanoyl, n-C16:0) in the cytosol. Phosphatidylglycerol synthase (n-C16:0) (EC 2.7.8.5), encoded by k141_28_104 or k141_29_146.
- 1,2-Diacyl-sn-glycerol (dihexadec-9-enoyl, n-C16:1) + ATP → ADP + H+ + 1,2-dihexadec-9-enoyl-sn-glycerol 3-phosphate in the cytosol. Diacylglycerol kinase (n-C16:1), no gene assigned.
- CTP + H+ + 1,2-dihexadec-9-enoyl-sn-glycerol 3-phosphate → CDP-1,2-dihexadec-9-enoylglycerol + Diphosphate in the cytosol. CDP-diacylglycerol synthetase (n-C16:1) (EC 2.7.7.41), encoded by k141_29_135.
- CDP-1,2-dihexadec-9-enoylglycerol + Glycerol 3-phosphate → CMP + H+ + Phosphatidylglycerophosphate (dihexadec-9-enoyl, n-C16:1) in the cytosol. Phosphatidylglycerol synthase (n-C16:1) (EC 2.7.8.5), encoded by k141_28_104 or k141_29_146.
- 1,2-Diacyl-sn-glycerol (dioctadecanoyl, n-C18:0) + ATP → ADP + H+ + 1,2-dioctadecanoyl-sn-glycerol 3-phosphate in the cytosol. Diacylglycerol kinase (n-C18:0), no gene assigned.
- CTP + H+ + 1,2-dioctadecanoyl-sn-glycerol 3-phosphate → CDP-1,2-dioctadecanoylglycerol + Diphosphate in the cytosol. CDP-diacylglycerol synthetase (n-C18:0) (EC 2.7.7.41), encoded by k141_29_135.
- CDP-1,2-dioctadecanoylglycerol + Glycerol 3-phosphate → CMP + H+ + Phosphatidylglycerophosphate (dioctadecanoyl, n-C18:0) in the cytosol. Phosphatidylglycerol synthase (n-C18:0) (EC 2.7.8.5), encoded by k141_28_104 or k141_29_146.
- 1,2-Diacyl-sn-glycerol (dioctadec-11-enoyl, n-C18:1) + ATP → ADP + H+ + 1,2-dioctadec-11-enoyl-sn-glycerol 3-phosphate in the cytosol. Diacylglycerol kinase (n-C18:1), no gene assigned.
- CTP + H+ + 1,2-dioctadec-11-enoyl-sn-glycerol 3-phosphate → CDP-1,2-dioctadec-11-enoylglycerol + Diphosphate in the cytosol. CDP-diacylglycerol synthetase (n-C18:1) (EC 2.7.7.41), encoded by k141_29_135.
- CDP-1,2-dioctadec-11-enoylglycerol + Glycerol 3-phosphate → CMP + H+ + Phosphatidylglycerophosphate (dioctadec-11-enoyl, n-C18:1) in the cytosol. Phosphatidylglycerol synthase (n-C18:1) (EC 2.7.8.5), encoded by k141_28_104 or k141_29_146.
- Dihydroxyacetone phosphate + H+ + NADH ⇌ Glycerol 3-phosphate + NAD+ in the cytosol. Glycerol 3 phosphate dehydrogenase  NAD (EC 1.1.1.8, 1.1.1.94), encoded by k141_47_189.
- Dodecanoyl-ACP (n-C12:0ACP) + Glycerol 3-phosphate → 1-dodecanoyl-sn-glycerol 3-phosphate + Acyl carrier protein in the cytosol. Glycerol-3-phosphate acyltransferase (C12:0) (EC 2.3.1.15), no gene assigned.
- 1-dodecanoyl-sn-glycerol 3-phosphate + Dodecanoyl-ACP (n-C12:0ACP) → Acyl carrier protein + 1,2-didodecanoyl-sn-glycerol 3-phosphate in the cytosol. 1-tetradecanoyl-sn-glycerol 3-phosphate O-acyltransferase (n-C12:0) (EC 2.3.1.51), encoded by k141_28_93.
- CTP + H+ + 1,2-didodecanoyl-sn-glycerol 3-phosphate → CDP-1,2-didodecanoylglycerol + Diphosphate in the cytosol. CDP-diacylglycerol synthetase (n-C12:0) (EC 2.7.7.41), encoded by k141_29_135.
- CDP-1,2-didodecanoylglycerol + Glycerol 3-phosphate → CMP + H+ + Phosphatidylglycerophosphate (didodecanoyl, n-C12:0) in the cytosol. Phosphatidylglycerol synthase (n-C12:0) (EC 2.7.8.5), encoded by k141_28_104 or k141_29_146.
- Glycerol 3-phosphate + Cis-tetradec-7-enoyl-[acyl-carrier protein] (n-C14:1) → 1-tetradec-7-enoyl-sn-glycerol 3-phosphate + Acyl carrier protein in the cytosol. Glycerol-3-phosphate acyltransferase (C14:1) (EC 2.3.1.15), no gene assigned.
- 1-tetradec-7-enoyl-sn-glycerol 3-phosphate + Cis-tetradec-7-enoyl-[acyl-carrier protein] (n-C14:1) → Acyl carrier protein + 1,2-ditetradec-7-enoyl-sn-glycerol 3-phosphate in the cytosol. 1-tetradec-7-enoyl-sn-glycerol 3-phosphate O-acyltransferase (n-C14:1) (EC 2.3.1.51), encoded by k141_28_93.
- Glycerol 3-phosphate + Cis-hexadec-9-enoyl-[acyl-carrier protein] (n-C16:1) → 1-hexadec-9-enoyl-sn-glycerol 3-phosphate + Acyl carrier protein in the cytosol. Glycerol-3-phosphate acyltransferase (C16:1) (EC 2.3.1.15), no gene assigned.
- 1-hexadec-9-enoyl-sn-glycerol 3-phosphate + Cis-hexadec-9-enoyl-[acyl-carrier protein] (n-C16:1) → Acyl carrier protein + 1,2-dihexadec-9-enoyl-sn-glycerol 3-phosphate in the cytosol. 1-hexadec-7-enoyl-sn-glycerol 3-phosphate O-acyltransferase (n-C16:1) (EC 2.3.1.51), encoded by k141_28_93.
- Sn-Glycero-3-phosphocholine + H2O → Choline + Glycerol 3-phosphate + H+ in the cytosol. Glycerophosphodiester phosphodiesterase (Glycerophosphocholine) (EC 3.1.4.2, 3.1.4.46), encoded by k141_47_130.
- Sn-Glycero-3-phosphoethanolamine + H2O → Ethanolamine + Glycerol 3-phosphate + H+ in the cytosol. Glycerophosphodiester phosphodiesterase (Glycerophosphoethanolamine) (EC 3.1.4.2, 3.1.4.46), encoded by k141_47_130.
- Sn-Glycero-3-phospho-1-inositol + H2O → Glycerol 3-phosphate + H+ + Myo-Inositol in the cytosol. Glycerophosphodiester phosphodiesterase (Glycerophosphoinositol) (EC 3.1.4.44), encoded by k141_47_130.
- 2-Acyl-sn-glycero-3-phosphoglycerol (n-C14:1) + H2O → Glycerophosphoglycerol + H+ + Tetradecenoate (n-C14:1) in the cytosol. Lysophospholipase L2 (2-acylglycerophosphoglycerol, n-C14:1), no gene assigned.
- Glycerophosphoglycerol + H2O → Glycerol 3-phosphate + Glycerol + H+ in the cytosol. Glycerophosphodiester phosphodiesterase (Glycerophosphoglycerol) (EC 3.1.4.46), encoded by k141_47_130.
- 2-Acyl-sn-glycero-3-phosphoethanolamine (n-C14:1) + ATP + Tetradecenoate (n-C14:1) → AMP + Phosphatidylethanolamine (ditetradec-7-enoyl, n-C14:1) + Diphosphate in the cytosol. 2-acyl-glycerophospho-ethanolamine acyltransferase (n-C14:1), encoded by k141_14_7.
- 2-Acyl-sn-glycero-3-phosphoglycerol (n-C14:1) + ATP + Tetradecenoate (n-C14:1) → AMP + Phosphatidylglycerol (ditetradec-7-enoyl, n-C14:1) + Diphosphate in the cytosol. 2-acyl-glycerophospho-glycerol acyltransferase (n-C14:1), encoded by k141_14_7.
- 2-Acyl-sn-glycero-3-phosphoglycerol (n-C16:1) + H2O → Glycerophosphoglycerol + H+ + Hexadecenoate (n-C16:1) in the cytosol. Lysophospholipase L2 (2-acylglycerophosphoglycerol, n-C16:1), no gene assigned.
- 2-Acyl-sn-glycero-3-phosphoethanolamine (n-C16:1) + ATP + Hexadecenoate (n-C16:1) → AMP + Phosphatidylethanolamine (dihexadec-9enoyl, n-C16:1) + Diphosphate in the cytosol. 2-acyl-glycerophospho-ethanolamine acyltransferase (n-C16:1), encoded by k141_14_7.
- 2-Acyl-sn-glycero-3-phosphoglycerol (n-C16:1) + ATP + Hexadecenoate (n-C16:1) → AMP + Phosphatidylglycerol (dihexadec-9-enoyl, n-C16:1) + Diphosphate in the cytosol. 2-acyl-glycerophospho-glycerol acyltransferase (n-C16:1), encoded by k141_14_7.
- H2O + 1,2-ditetradec-7-enoyl-sn-glycerol 3-phosphate → 1,2-Diacyl-sn-glycerol (ditetradec-7-enoyl, n-C14:1) + Phosphate in the periplasm. Phosphatidate phosphatase (periplasmic, n-C14:1), no gene assigned.
- H2O + 1,2-dihexadecanoyl-sn-glycerol 3-phosphate → 1,2-Diacyl-sn-glycerol (dihexadecanoyl, n-C16:0) + Phosphate in the periplasm. Phosphatidate phosphatase (periplasmic, n-C16:0) (EC 3.1.3.4), no gene assigned.
- H2O + 1,2-dihexadec-9-enoyl-sn-glycerol 3-phosphate → 1,2-Diacyl-sn-glycerol (dihexadec-9-enoyl, n-C16:1) + Phosphate in the periplasm. Phosphatidate phosphatase (periplasmic, n-C16:1), no gene assigned.
- H2O + Phosphatidylglycerophosphate (didodecanoyl, n-C12:0) → Phosphatidylglycerol (didodecanoyl, n-C12:0) + Phosphate in the periplasm. Phosphatidylglycerol phosphate phosphatase (periplasm, n-C14:0) (EC 3.1.3.27), no gene assigned.
- H2O + Phosphatidylglycerol (didodecanoyl, n-C12:0) → 2-Acyl-sn-glycero-3-phosphoglycerol (n-C12:0) + Dodecanoate (n-C12:0) + H+ in the periplasm. Phospholipase A1 (phosphatidylglycerol, n-C12:0) (periplasm), no gene assigned.
- H2O + Phosphatidylglycerol (didodecanoyl, n-C12:0) → 1-Acyl-sn-glycero-3-phosphoglycerol (n-C12:0) + Dodecanoate (n-C12:0) + H+ in the periplasm. Phospholipase A2 (phosphatidylglycerol, n-C12:0) (periplasm), no gene assigned.
- 1-Acyl-sn-glycero-3-phosphoglycerol (n-C12:0) + H2O → Dodecanoate (n-C12:0) + Glycerophosphoglycerol + H+ in the periplasm. Lysophospholipase L1 (2-acylglycerophosphoglycerol, n-C12:0) (periplasm), no gene assigned.
- H2O + Phosphatidylglycerophosphate (ditetradecanoyl, n-C14:0) → Phosphatidylglycerol (ditetradecanoyl, n-C14:0) + Phosphate in the periplasm. Phosphatidylglycerol phosphate phosphatase (periplasm, n-C14:0), no gene assigned.
- 2 Phosphatidylglycerol (ditetradecanoyl, n-C14:0) ⇌ Cardiolipin (tetratetradecanoyl, n-C14:0) + Glycerol in the periplasm. Cardiolipin synthase (periplasmic, n-C14:0), no gene assigned.
- Cardiolipin (tetratetradecanoyl, n-C14:0) + H2O → H+ + 1,2-ditetradecanoyl-sn-glycerol 3-phosphate + Phosphatidylglycerol (ditetradecanoyl, n-C14:0) in the periplasm. Cardiolipin hydrolase (periplasm, n-C14:0), no gene assigned.
- H2O + 1,2-ditetradecanoyl-sn-glycerol 3-phosphate → 1,2-Diacyl-sn-glycerol (ditetradecanoyl, n-C14:0) + Phosphate in the periplasm. Phosphatidate phosphatase (periplasmic, n-C14:0), no gene assigned.
- H2O + Phosphatidylglycerol (ditetradecanoyl, n-C14:0) → 2-Acyl-sn-glycero-3-phosphoglycerol (n-C14:0) + H+ + Tetradecanoate (n-C14:0) in the periplasm. Phospholipase A1 (phosphatidylglycerol, n-C14:0) (periplasm), no gene assigned.
- 2 Phosphatidylglycerol (dioctadecanoyl, n-C18:0) ⇌ Cardiolipin (tetraoctadecanoyl, n-C18:0) + Glycerol in the periplasm. Cardiolipin synthase (periplasmic, n-C18:0), no gene assigned.
- Cardiolipin (tetraoctadecanoyl, n-C18:0) + H2O → H+ + 1,2-dioctadecanoyl-sn-glycerol 3-phosphate + Phosphatidylglycerol (dioctadecanoyl, n-C18:0) in the periplasm. Cardiolipin hydrolase (periplasm, n-C18:0), no gene assigned.
- H2O + 1,2-dioctadecanoyl-sn-glycerol 3-phosphate → 1,2-Diacyl-sn-glycerol (dioctadecanoyl, n-C18:0) + Phosphate in the periplasm. Phosphatidate phosphatase (periplasmic, n-C18:0), no gene assigned.
- H2O + Phosphatidylglycerol (dioctadecanoyl, n-C18:0) → 2-Acyl-sn-glycero-3-phosphoglycerol (n-C18:0) + H+ + Octadecanoate (n-C18:0) in the periplasm. Phospholipase A1 (phosphatidylglycerol, n-C18:0) (periplasm), no gene assigned.
- 2 Phosphatidylglycerol (dioctadec-11-enoyl, n-C18:1) ⇌ Cardiolipin (tetraoctadec-11-enoyl, n-C18:1) + Glycerol in the periplasm. Cardiolipin synthase (periplasmic, n-C18:1), no gene assigned.
- Cardiolipin (tetraoctadec-11-enoyl, n-C18:1) + H2O → H+ + 1,2-dioctadec-11-enoyl-sn-glycerol 3-phosphate + Phosphatidylglycerol (dioctadec-11-enoyl, n-C18:1) in the periplasm. Cardiolipin hydrolase (periplasm, n-C18:1), no gene assigned.
- H2O + 1,2-dioctadec-11-enoyl-sn-glycerol 3-phosphate → 1,2-Diacyl-sn-glycerol (dioctadec-11-enoyl, n-C18:1) + Phosphate in the periplasm. Phosphatidate phosphatase (periplasmic, n-C18:1), no gene assigned.
- H2O + Phosphatidylglycerol (dioctadec-11-enoyl, n-C18:1) → 2-Acyl-sn-glycero-3-phosphoglycerol (n-C18:1) + H+ + Octadecenoate (n-C18:1) in the periplasm. Phospholipase A1 (phosphatidylglycerol, n-C18:1) (periplasm), no gene assigned.
- H2O + Phosphatidylglycerophosphate (ditetradec-7-enoyl, n-C14:1) → Phosphatidylglycerol (ditetradec-7-enoyl, n-C14:1) + Phosphate in the periplasm. Phosphatidylglycerol phosphate phosphatase (periplasm, n-C14:1), no gene assigned.
- H2O + Phosphatidylglycerol (ditetradec-7-enoyl, n-C14:1) → 2-Acyl-sn-glycero-3-phosphoglycerol (n-C14:1) + H+ + Tetradecenoate (n-C14:1) in the periplasm. Phospholipase A1 (phosphatidylglycerol, n-C14:1) (periplasm), no gene assigned.
- H2O + Phosphatidylglycerophosphate (dihexadecanoyl, n-C16:0) → Phosphatidylglycerol (dihexadecanoyl, n-C16:0) + Phosphate in the periplasm. Phosphatidylglycerol phosphate phosphatase (periplasm, n-C16:0) (EC 3.1.3.27), no gene assigned.
- H2O + Phosphatidylglycerol (dihexadecanoyl, n-C16:0) → 2-Acyl-sn-glycero-3-phosphoglycerol (n-C16:0) + H+ + Hexadecanoate (n-C16:0) in the periplasm. Phospholipase A1 (phosphatidylglycerol, n-C16:0) (periplasm), no gene assigned.
- H2O + Phosphatidylglycerophosphate (dihexadec-9-enoyl, n-C16:1) → Phosphatidylglycerol (dihexadec-9-enoyl, n-C16:1) + Phosphate in the periplasm. Phosphatidylglycerol phosphate phosphatase (periplasm, n-C16:1) (EC 3.1.3.27), no gene assigned.
- H2O + Phosphatidylglycerol (dihexadec-9-enoyl, n-C16:1) → 2-Acyl-sn-glycero-3-phosphoglycerol (n-C16:1) + H+ + Hexadecenoate (n-C16:1) in the periplasm. Phospholipase A1 (phosphatidylglycerol, n-C16:1) (periplasm), no gene assigned.
- H2O + Phosphatidylglycerophosphate (dioctadecanoyl, n-C18:0) → Phosphatidylglycerol (dioctadecanoyl, n-C18:0) + Phosphate in the periplasm. Phosphatidylglycerol phosphate phosphatase (periplasm, n-C18:0) (EC 3.1.3.27), no gene assigned.
- H2O + Phosphatidylglycerophosphate (dioctadec-11-enoyl, n-C18:1) → Phosphatidylglycerol (dioctadec-11-enoyl, n-C18:1) + Phosphate in the periplasm. Phosphatidylglycerol phosphate phosphatase (periplasm, n-C18:1) (EC 3.1.3.27), no gene assigned.
- H2O + Phosphatidylethanolamine (didodecanoyl, n-C12:0) → 2-Acyl-sn-glycero-3-phosphoethanolamine (n-C12:0) + Dodecanoate (n-C12:0) + H+ in the periplasm. Phospholipase A1 (phosphatidylethanolamine, n-C12:0) (periplasm), no gene assigned.
- H2O + Phosphatidylethanolamine (ditetradecanoyl, n-C14:0) → 2-Acyl-sn-glycero-3-phosphoethanolamine (n-C14:0) + H+ + Tetradecanoate (n-C14:0) in the periplasm. Phospholipase A1 (phosphatidylethanolamine, n-C14:0) (periplasm), no gene assigned.
- H2O + Phosphatidylethanolamine (ditetradec-7-enoyl, n-C14:1) → 2-Acyl-sn-glycero-3-phosphoethanolamine (n-C14:1) + H+ + Tetradecenoate (n-C14:1) in the periplasm. Phospholipase A1 (phosphatidylethanolamine, n-C14:1) (periplasm), no gene assigned.
- H2O + Phosphatidylethanolamine (dihexadecanoyl, n-C16:0) → 2-Acyl-sn-glycero-3-phosphoethanolamine (n-C16:0) + H+ + Hexadecanoate (n-C16:0) in the periplasm. Phospholipase A1 (phosphatidylethanolamine, n-C16:0) (periplasm) (EC 3.1.1.32), no gene assigned.
- H2O + Phosphatidylethanolamine (dihexadec-9enoyl, n-C16:1) → 2-Acyl-sn-glycero-3-phosphoethanolamine (n-C16:1) + H+ + Hexadecenoate (n-C16:1) in the periplasm. Phospholipase A1 (phosphatidylethanolamine, n-C16:1) (periplasm), no gene assigned.
- H2O + Phosphatidylethanolamine (dioctadecanoyl, n-C18:0) → 2-Acyl-sn-glycero-3-phosphoethanolamine (n-C18:0) + H+ + Octadecanoate (n-C18:0) in the periplasm. Phospholipase A1 (phosphatidylethanolamine, n-C18:0) (periplasm) (EC 3.1.1.32), no gene assigned.
- H2O + Phosphatidylethanolamine (dioctadec-11-enoyl, n-C18:1) → 2-Acyl-sn-glycero-3-phosphoethanolamine (n-C18:1) + H+ + Octadecenoate (n-C18:1) in the periplasm. Phospholipase A1 (phosphatidylethanolamine, n-C18:1) (periplasm), no gene assigned.
- H2O + 1,2-didodecanoyl-sn-glycerol 3-phosphate → 1-dodecanoyl-sn-glycerol 3-phosphate + Dodecanoate (n-C12:0) + H+ in the periplasm. Phospholipase A2 (phosphatidate, n-C12:0) (periplasm) (EC 3.1.1.4), no gene assigned.
- 1-dodecanoyl-sn-glycerol 3-phosphate + H2O → Dodecanoate (n-C12:0) + Glycerol 3-phosphate + H+ in the periplasm. Lysophospholipase L1 (2-acylglycerophosphotidate, n-C12:0) (periplasm) (EC 3.1.1.5), no gene assigned.